Lysine degradation in Firmicutes bacterium CAG:791 (metagenomic species pangenome msp_0825)
Subsystem of Gut microbiome atlas model msp_0825, a genome-scale metabolic model of Firmicutes bacterium CAG:791 (metagenomic species pangenome msp_0825). It holds 4 reactions.
The model file names no subsystems; reactions are grouped by the subsystem or pathway that their identifiers have in BiGG, VMH, KEGG or MetaCyc, so a group may be only a fragment of its pathway.

1. L-Lysine carboxy-lyase (rxn00322), EC 4.1.1.18
   L-Lysine + H+ -> CO2 + Cadaverine  (cytosol)

2. 4-Trimethylammoniobutanal:NAD+ 1-oxidoreductase (rxn02350), EC 1.2.1.3, 1.2.1.47
   H2O + NAD + 4-Trimethylammoniobutanal -> NADH + 2 H+ + gamma-butyrobetaine  (cytosol)

3. 5,10-Methylenetetrahydrofolate:glycine hydroxymethyltransferase (rxn02351), EC 2.1.2.1, 4.1.2.-
   Glycine + 4-Trimethylammoniobutanal <-> 3-Hydroxy-N6,N6,N6-trimethyl-L-lysine  (cytosol)

4. D-Lysine:2-oxocarboxylate aminotransferase (rxn11968), EC 2.6.1.21
   D-Lysine + 2-Oxo acid <-> H+ + 2-Oxo-6-aminocaproate + D-Amino acid  (cytosol)